A KEGG organism pathway
Organism: Leclercia sp. W6 (Prokaryotes > Bacteria > Enterobacteria > Leclercia)
Projected from a reference pathway through KEGG orthologs, so not all of it need apply to this organism.

## Reaction sequence 1
Step 1: Sulfate <=> Adenylyl sulfate. ATP + Sulfate <=> Diphosphate + Adenylyl sulfate (R00529, EC 2.7.7.4). Catalysed by sulfate adenylyltransferase subunit 1: DVA43_23285; sulfate adenylyltransferase subunit 2: DVA43_23280.
Step 2: Adenylyl sulfate => 3'-Phosphoadenylyl sulfate. ATP + Adenylyl sulfate <=> ADP + 3'-Phosphoadenylyl sulfate (R00509, EC 2.7.1.25). Catalysed by adenylylsulfate kinase: cysC (DVA43_23290).
Step 3: 3'-Phosphoadenylyl sulfate => Sulfite. Thioredoxin + 3'-Phosphoadenylyl sulfate <=> Thioredoxin disulfide + Sulfite + Adenosine 3',5'-bisphosphate (R02021, EC 1.8.4.8). Catalysed by phosphoadenosine phosphosulfate reductase: cysH (DVA43_23265).
Step 4: Sulfite <=> Hydrogen sulfide. Hydrogen sulfide + 3 NADP+ + 3 H2O <=> Sulfite + 3 NADPH + 3 H+ (R00858, EC 1.8.1.2). Catalysed by sulfite reductase (NADPH) flavoprotein alpha-component: DVA43_23250; sulfite reductase (NADPH) hemoprotein beta-component: cysI (DVA43_23255).

## Reaction sequence 2
Step 1: L-Serine => O-Acetyl-L-serine. L-Serine + Acetyl-CoA <=> O-Acetyl-L-serine + CoA (R00586, EC 2.3.1.30). Catalysed by serine O-acetyltransferase: DVA43_16955.
Step 2: O-Acetyl-L-serine + Hydrogen sulfide => L-Cysteine. O-Acetyl-L-serine + Hydrogen sulfide <=> L-Cysteine + Acetate (R00897, EC 2.5.1.47). Catalysed by cysteine synthase: cysK (DVA43_01195).

## Further reactions
* 3'-Phosphoadenylyl sulfate => Adenylyl sulfate. 3'-Phosphoadenylyl sulfate + H2O <=> Adenylyl sulfate + Orthophosphate (R00508, EC 3.1.3.7). Catalysed by 3'(2'), 5'-bisphosphate nucleotidase: DVA43_15505.
* O-Succinyl-L-homoserine + Hydrogen sulfide => Succinate + L-Homocysteine. O-Succinyl-L-homoserine + Hydrogen sulfide <=> L-Homocysteine + Succinate (R01288, EC 2.5.1.48). Catalysed by cystathionine gamma-synthase: DVA43_18565.
* Dimethyl sulfoxide => Dimethyl sulfide. Dimethyl sulfide + Menaquinone + H2O <=> Dimethyl sulfoxide + Menaquinol (R09501, EC 1.8.5.3). Catalysed by anaerobic dimethyl sulfoxide reductase subunit A: DVA43_10155; anaerobic dimethyl sulfoxide reductase subunit B: dmsB (DVA43_10150); anaerobic dimethyl sulfoxide reductase subunit C: DVA43_10145.
* Thiosulfate => Sulfite. Thiosulfate + Cyanide ion <=> Sulfite + Thiocyanate (R01931, EC 2.8.1.1). Catalysed by thiosulfate/3-mercaptopyruvate sulfurtransferase: DVA43_00540; thiosulfate sulfurtransferase: DVA43_19645.
* L-Homoserine => O-Succinyl-L-homoserine. Succinyl-CoA + L-Homoserine <=> CoA + O-Succinyl-L-homoserine (R01777, EC 2.3.1.46). Catalysed by homoserine O-succinyltransferase/O-acetyltransferase: DVA43_16465.
* Taurine => Sulfite. Taurine + 2-Oxoglutarate + Oxygen <=> Sulfite + Aminoacetaldehyde + Succinate + CO2 (R05320, EC 1.14.11.17). Catalysed by taurine dioxygenase: DVA43_13040.
* Alkanesulfonate => Sulfite. Alkanesulfonate + Reduced FMN + Oxygen <=> Aldehyde + FMN + Sulfite + H2O (R07210, EC 1.14.14.5). Catalysed by FMN reductase: DVA43_09925; alkanesulfonate monooxygenase: ssuD (DVA43_09935).
* Methanesulfonic acid => Sulfite. Methanesulfonic acid + Reduced FMN + Oxygen <=> FMN + Sulfite + H2O + Formaldehyde (R10206, EC 1.14.14.34, 1.14.14.5). Catalysed by FMN reductase: DVA43_09925; alkanesulfonate monooxygenase: ssuD.

## Other genes on the map
* DVA43_01145: sulfate ABC transporter substrate-binding protein [K02048]
* DVA43_18460: sulfate ABC transporter substrate-binding protein [K23163]
* DVA43_01150: sulfate/thiosulfate ABC transporter permease CysT [K02046]
* DVA43_01155: sulfate/thiosulfate ABC transporter permease CysW [K02047]
* DVA43_01160: sulfate/thiosulfate ABC transporter ATP-binding protein CysA [K02045; EC 7.3.2.3]
* DVA43_13055: taurine ABC transporter substrate-binding protein [K15551]
* DVA43_13045: taurine ABC transporter permease TauC [K15552]
* DVA43_13050: taurine ABC transporter ATP-binding subunit [K10831; EC 7.6.2.7]
* DVA43_09930: sulfonate ABC transporter substrate-binding protein [K15553]
* DVA43_09940: aliphatic sulfonate ABC transporter permease SsuC [K15554]
* DVA43_09945: aliphatic sulfonates ABC transporter ATP-binding protein [K15555; EC 7.6.2.14]

The pathway described above: Sulfur metabolism - Leclercia sp. W6
KEGG pathway ley00920
Class: Metabolism > Energy metabolism

## Modules complete in this genome
* Cysteine biosynthesis, serine => cysteine (M00021)
* Assimilatory sulfate reduction, sulfate => H2S (M00176)
